One subsystem of AGORA2 Escherichia coli 97 0264, a genome-scale metabolic model of Escherichia coli 97 0264, version 2.01: 185 reactions and 4 genes.

1. 1-hydroxy S-ibuprofen beta-glucuronidase
   1-hydroxy S-ibuprofen-glucuronide + Water -> 1-hydroxy S-ibuprofen + D-glucuronate + proton  (cytosol)
   Genes: 869676.4.3321_56.peg

2. 1-OH-midazolam-glucuronide beta-glucuronidase
   1-OH-midazolam-glucuronide + Water -> 1-OH-midazolam + D-glucuronate  (cytosol)
   Genes: 869676.4.3321_56.peg

3. 2-hydroxy-atorvastatin-acyl-glucuronide beta-glucuronidase
   2-hydroxy-atorvastatin-acyl-glucuronide + Water -> 2-hydroxy-atorvastatin-acid / ortho-hydroxy-atorvastatin acid + D-glucuronate + proton  (cytosol)
   Genes: 869676.4.3321_56.peg

4. 2-hydroxy-atorvastatin-lactone-glucuronide beta-glucuronidase
   2-hydroxy-atorvastatin-lactone-glucuronide + Water -> 2-hydroxy-atorvastatin-lactone / ortho-hydroxy-atorvastatin lactone + D-glucuronate  (cytosol)
   Genes: 869676.4.3321_56.peg

5. 2-hydroxy-S-ibuprofen beta-glucuronidase
   2-hydroxy S-ibuprofen-glucuronide + Water -> 2-hydroxy-S-ibuprofen + D-glucuronate + proton  (cytosol)
   Genes: 869676.4.3321_56.peg

6. 2-Hydroxy Carbamazepine Glucuronide beta-glucuronidase
   2-Hydroxy Carbamazepine Glucuronide + Water -> 2-Hydroxycarbamazepine + D-glucuronate  (cytosol)
   Genes: 869676.4.3321_56.peg

7. 2-Hydroxymetronidazole Glucuronide beta-glucuronidase
   2-Hydroxymetronidazole Glucuronide + Water -> 2-Hydroxymetronidazole + D-glucuronate  (cytosol)
   Genes: 869676.4.3321_56.peg

8. 3-hydroxy S-ibuprofen beta-glucuronidase
   3-hydroxy S-ibuprofen-glucuronide + Water -> 3-hydroxy S-ibuprofen + D-glucuronate + proton  (cytosol)
   Genes: 869676.4.3321_56.peg

9. 3-Hydroxy Carbamazepine Glucuronide beta-glucuronidase
   3-Hydroxy Carbamazepine Glucuronide + Water -> 3-Hydroxycarbamazepine + D-glucuronate  (cytosol)
   Genes: 869676.4.3321_56.peg

10. 3-Hydroxydesloratadine Glucuronide beta-glucuronidase
   3-Hydroxydesloratadine Glucuronide + Water -> 3-Hydroxydesloratadine + D-glucuronate  (cytosol)
   Genes: 869676.4.3321_56.peg

11. 3-Hydroxy N-Desethylamiodarone Glucuronide (3-Hydroxy_MDEA_Glc) (M15) beta-glucuronidase
   3-Hydroxy N-Desethylamiodarone Glucuronide (3-Hydroxy_MDEA_Glc) (M15) + Water -> 3-Hydroxy N-Desethylamiodarone (3-Hydroxy_MDEA) (M8) + D-glucuronate  (cytosol)
   Genes: 869676.4.3321_56.peg

12. 3-Hydroxymorphinan O-Glucuronide beta-glucuronidase
   3-Hydroxymorphinan O-Glucuronide + Water -> 3-Hydroxymorphinan + D-glucuronate  (cytosol)
   Genes: 869676.4.3321_56.peg

13. 4-Dehydroxytempol 1-O-Glucuronide beta-glucuronidase
   4-Dehydroxytempol 1-O-Glucuronide + Water -> 4-Dehydroxytempol + D-glucuronate + proton  (cytosol)
   Genes: 869676.4.3321_56.peg

14. 4-OH-midazolam-glucuronide beta-glucuronidase
   4-OH-midazolam-glucuronide + Water -> 4-OH-midazolam + D-glucuronate  (cytosol)
   Genes: 869676.4.3321_56.peg

15. 4-Hydroxydiclofenac Glucuronide beta-glucuronidase
   4-Hydroxydiclofenac Glucuronide + Water -> 4-Hydroxydiclofenac + D-glucuronate + proton  (cytosol)
   Genes: 869676.4.3321_56.peg

16. 4-Hydroxybenzyl Ketoprofen Glucuronide beta-glucuronidase
   4-Hydroxybenzyl Ketoprofen Glucuronide + Water -> 4-Hydroxybenzyl Ketoprofen + D-glucuronate + proton  (cytosol)
   Genes: 869676.4.3321_56.peg

17. 4-Hydroxy Levamisole Glucuronide beta-glucuronidase
   4-Hydroxy Levamisole Glucuronide + Water -> 4-Hydroxy Levamisole (M1) + D-glucuronate  (cytosol)
   Genes: 869676.4.3321_56.peg

18. 4-Hydroxymethamphetamine Glucuronide beta-glucuronidase
   4-Hydroxymethamphetamine Glucuronide + Water -> 4-Hydroxymethamphetamine + D-glucuronate + proton  (cytosol)
   Genes: 869676.4.3321_56.peg

19. 4-Hydroxypropranolol Glucuronide beta-glucuronidase
   4-Hydroxypropranolol Glucuronide + Water -> 4-Hydroxypropanolol + D-glucuronate  (cytosol)
   Genes: 869676.4.3321_56.peg

20. 4-Hydroxy Triazolam Glucuronide beta-glucuronidase
   4-Hydroxy Triazolam Glucuronide + Water -> 4-Hydroxytriazolam + D-glucuronate  (cytosol)
   Genes: 869676.4.3321_56.peg

21. 4-Hydroxyvoriconazole Glucuronide beta-glucuronidase
   4-Hydroxyvoriconazole Glucuronide + Water -> 4-Hydroxyvoriconazole + D-glucuronate + proton  (cytosol)
   Genes: 869676.4.3321_56.peg

22. Dihydrouracil Dehydrogenase (NADP) (5,6-dihydro-fluorouracil)
   5,6-Dihydro-5-fluorouracil + Nicotinamide adenine dinucleotide phosphate <-> 5-Fluorouracil + proton + Nicotinamide adenine dinucleotide phosphate - reduced  (cytosol)
   Genes: 869676.4.2757_36.peg

23. 5-hydroxy-fluvastatin-glucuronide beta-glucuronidase
   5-hydroxy-fluvastatin-glucuronide + Water -> 5-hydroxy-fluvastatin + D-glucuronate  (cytosol)
   Genes: 869676.4.3321_56.peg

24. 5-Hydroxy-Sulfapyridine-O-Glucuronide beta-glucuronidase
   5-Hydroxy-Sulfapyridine-O-Glucuronide + Water -> 5-Hydroxy-Sulfapyridine + D-glucuronate + proton  (cytosol)
   Genes: 869676.4.3321_56.peg

25. 6-beta-OH-gliclazide-glucuronide beta-glucuronidase
   6-beta-OH-gliclazide-glucuronide + Water -> 6-beta-OH-gliclazide + D-glucuronate  (cytosol)
   Genes: 869676.4.3321_56.peg

26. 6-hydroxy-fluvastatin-glucuronide beta-glucuronidase
   6-hydroxy-fluvastatin-glucuronide + Water -> 6-hydroxy-fluvastatin + D-glucuronate  (cytosol)
   Genes: 869676.4.3321_56.peg

27. 7-beta-OH-gliclazide beta-glucuronidase
   7-beta-OH-gliclazide-glucuronide + Water -> 7-beta-OH-gliclazide + D-glucuronate  (cytosol)
   Genes: 869676.4.3321_56.peg

28. 7-hydroxy-Efavirenz Glucuronide beta-glucuronidase
   7-hydroxy-Efavirenz Glucuronide + Water -> 7-hydroxy-Efavirenz + D-glucuronate + proton  (cytosol)
   Genes: 869676.4.3321_56.peg

29. 8 14-Dihydroxyefavirenz Glucuronide beta-glucuronidase
   8,14-Dihydroxyefavirenz Glucuronide + Water -> 8,14-Dihydroxyefavirenz + D-glucuronate + proton  (cytosol)
   Genes: 869676.4.3321_56.peg

30. 8-hydroxy-Efavirenz Glucuronide beta-glucuronidase
   8-hydroxy-Efavirenz Glucuronide + Water -> 8-hydroxy-Efavirenz + D-glucuronate + proton  (cytosol)
   Genes: 869676.4.3321_56.peg

31. 5-aminosalicylic acid acetylation
   5-Aminosalicylic Acid (Mesalamine) + Acetyl-CoA -> N-Acetyl-5-Aminosalicylic Acid + Coenzyme A  (cytosol)
   Genes: 869676.4.3456_48.peg

32. Acetaminophen glucuronide beta-glucuronidase
   Acetaminophen glucuronide + Water -> acetaminophen/ paracetamol + D-glucuronate  (cytosol)
   Genes: 869676.4.3321_56.peg

33. Acetaminophen Glucuronide beta-glucuronidase
   Acetaminophen Glucuronide + Water -> acetaminophen/ paracetamol + D-glucuronate  (cytosol)
   Genes: 869676.4.3321_56.peg

34. Acetyl 4-Aminobenzoylglycine Glucuronide beta-glucuronidase
   Acetyl 4-Aminobenzoylglycine Glucuronide + Water -> Acetyl 4-Aminobenzoylglycine + D-glucuronate  (cytosol)
   Genes: 869676.4.3321_56.peg

35. Glycerone Phosphate Phosphohydrolase (Fostamatinib), periplasmatic
   O2 [periplasm] + R788 (Fostamatinib) [periplasm] -> Carbon dioxide [periplasm] + proton [cytosol] + hydrogenphosphate [cytosol] + R406 [periplasm]

36. 4-Hydroxyalprazolam Glucuronide beta-glucuronidase
   4-Hydroxyalprazolam Glucuronide + Water -> 4-Hydroxyalprazolam + D-glucuronate  (cytosol)
   Genes: 869676.4.3321_56.peg

37. Alpha-Hydroxyalprazolam Glucuronide beta-glucuronidase
   Alpha-Hydroxyalprazolam Glucuronide + Water -> Alpha-Hydroxyalprazolam + D-glucuronate  (cytosol)
   Genes: 869676.4.3321_56.peg

38. Desmethylalfentanil Glucuronide (AM14 Glucuronide) beta-glucuronidase
   Desmethylalfentanil Glucuronide (AM14 Glucuronide) + Water -> Desmethylalfentanil (AM14) + D-glucuronate + proton  (cytosol)
   Genes: 869676.4.3321_56.peg

39. AM1c-glucuronide (cyclosporine) beta-glucuronidase
   AM1c-glucuronide (cyclosporine) + Water -> AM1c (cyclosporine) + D-glucuronate  (cytosol)
   Genes: 869676.4.3321_56.peg

40. N-(4-Hydroxyphenyl)Propanamide Glucuronide (AM5 Glucuronide) beta-glucuronidase
   N-(4-Hydroxyphenyl)Propanamide Glucuronide (AM5 Glucuronide) + Water -> N-(4-Hydroxyphenyl)Propanamide (AM5) + D-glucuronate + proton  (cytosol)
   Genes: 869676.4.3321_56.peg

41. Desmethylnoralfentanil Glucuronide (AM6 Glucuronide) beta-glucuronidase
   Desmethylnoralfentanil Glucuronide (AM6 Glucuronide) + Water -> Desmethylnoralfentanil (AM6) + D-glucuronate + proton  (cytosol)
   Genes: 869676.4.3321_56.peg

42. Carboxylamiodarone Glucuronide (M19) beta-glucuronidase
   Carboxylamiodarone Glucuronide (M19) + Water -> Carboxylamiodarone (M12) + D-glucuronate + proton  (cytosol)
   Genes: 869676.4.3321_56.peg

43. Amiodarone Glucuronide (M16) beta-glucuronidase
   Amiodarone Glucuronide (M16) + Water -> Amiodarone + D-glucuronate + proton  (cytosol)
   Genes: 869676.4.3321_56.peg

44. Amantadine M6 Glucuronide beta-glucuronidase
   Amantadine M6 Glucuronide + Water -> Oxidation Product Of M3 M6 + D-glucuronate  (cytosol)
   Genes: 869676.4.3321_56.peg

45. 4-Aminobenzoylglycine Glucuronide beta-glucuronidase
   4-Aminobenzoylglycine Glucuronide + Water -> 4-Aminobenzoylglycine + D-glucuronate  (cytosol)
   Genes: 869676.4.3321_56.peg

46. atorvastatin-acyl-glucuronide / G2 beta-glucuronidase
   atorvastatin-acyl-glucuronide / G2 -> atorvastatin-lactone + D-glucuronate  (cytosol)
   Genes: 869676.4.3321_56.peg

47. atorvastatin-ether-glucuronide -G1 beta-glucuronidase
   atorvastatin-ether-glucuronide -G1 + 2 Water -> atorvastatin-acid + 2 D-glucuronate  (cytosol)
   Genes: 869676.4.3321_56.peg

48. atorvastatin-lactone-ether-glucuronide / G3 beta-glucuronidase
   atorvastatin-lactone-ether-glucuronide / G3 + Water -> atorvastatin-lactone + D-glucuronate  (cytosol)
   Genes: 869676.4.3321_56.peg

49. Bis-(P-Hydroxy-Phenyl)-Pyridyl-2-Methane Glucuronide beta-glucuronidase
   Bis-(P-Hydroxy-Phenyl)-Pyridyl-2-Methane Glucuronide + Water -> (Bis-(P-Hydroxyphenyl)-Pyridyl-2-Methane + D-glucuronate + proton  (cytosol)
   Genes: 869676.4.3321_56.peg

50. BILR M10 beta-glucuronidase
   BILR M10 + Water -> BILR 355 + D-glucuronate + proton  (cytosol)
   Genes: 869676.4.3321_56.peg

51. BILR M12 beta-glucuronidase
   BILR M12 + Water -> BILR M7 + D-glucuronate + proton  (cytosol)
   Genes: 869676.4.3321_56.peg

52. BILR M15 beta-glucuronidase
   BILR M15 + Water -> BILR M14 + D-glucuronate + proton  (cytosol)
   Genes: 869676.4.3321_56.peg

53. BILR M16 beta-glucuronidase
   BILR M16 + Water -> BILR 355 + D-glucuronate + proton  (cytosol)
   Genes: 869676.4.3321_56.peg

54. Bosentan Glucuronide beta-glucuronidase
   Bosentan Glucuronide + Water -> Bosentan + D-glucuronate + proton  (cytosol)
   Genes: 869676.4.3321_56.peg

55. Benzoic Acid Glucuronide beta-glucuronidase
   Benzoic Acid Glucuronide + Water -> benzoate + D-glucuronate + proton  (cytosol)
   Genes: 869676.4.3321_56.peg

56. Chloramphenicol Microbiota nitroreduction, periplasmatic
   Chloramphenicol [periplasm] + proton [cytosol] + Nicotinamide adenine dinucleotide phosphate - reduced [cytosol] <-> Water [cytosol] + Nicotinamide adenine dinucleotide phosphate [cytosol] + Nitrosochloramphenicol [periplasm]

57. S-carboxy ibuprofen beta-glucuronidase
   S-carboxy ibuprofen glucuronide + Water -> S-carboxy ibuprofen + D-glucuronate + proton  (cytosol)
   Genes: 869676.4.3321_56.peg

58. Carbamazepine Glucuronide beta-glucuronidase
   Carbamazepine Glucuronide + Water -> Carbamazepine + D-glucuronate  (cytosol)
   Genes: 869676.4.3321_56.peg

59. Cytochrome Cbb3 oxidase (Ubiquinol), periplasmatic
   4 proton [cytosol] + 0.5 O2 [cytosol] + Ubiquinol-8 [cytosol] -> Water [cytosol] + 4 proton [periplasm] + Ubiquinone-8 [cytosol]

60. CD6168 Glucuronide beta-glucuronidase
   CD6168 Glucuronide + Water -> CD6168 + D-glucuronate + 2 proton  (cytosol)
   Genes: 869676.4.3321_56.peg

61. Chloramphenicol 3-Glucuronide beta-glucuronidase
   Chloramphenicol 3-Glucuronide + Water -> Chloramphenicol + D-glucuronate  (cytosol)
   Genes: 869676.4.3321_56.peg

62. Carboxycelecoxib Glucuronide beta-glucuronidase
   Carboxycelecoxib Glucuronide + Water -> Carboxycelecoxib + D-glucuronate + proton  (cytosol)
   Genes: 869676.4.3321_56.peg

63. Celecoxib Glucuronide beta-glucuronidase
   Celecoxib Glucuronide + Water -> Celecoxib + D-glucuronate  (cytosol)
   Genes: 869676.4.3321_56.peg

64. Clopidogrel Acyl-Beta-D-Glucuronide beta-glucuronidase
   Clopidogrel Acyl-Beta-D-Glucuronide + Water -> Clopidogrel Carboxylic Acid + D-glucuronate  (cytosol)
   Genes: 869676.4.3321_56.peg

65. cerivastatin-M1-glucuronide beta-glucuronidase
   cerivastatin-M1-glucuronide + Water -> cerivastatin-M1 + D-glucuronate  (cytosol)
   Genes: 869676.4.3321_56.peg

66. cerivastatin-M23-glucuronide beta-glucuronidase
   cerivastatin-M23-glucuronide + Water -> cerivastatin-M23 + D-glucuronate  (cytosol)
   Genes: 869676.4.3321_56.peg

67. Clonazepam Microbiota nitroreduction, periplasmatic
   Clonazepam [periplasm] + 3 proton [cytosol] + 3 Nicotinamide adenine dinucleotide phosphate - reduced [cytosol] <-> 7-Aminoclonazepam [periplasm] + 2 Water [cytosol] + 3 Nicotinamide adenine dinucleotide phosphate [cytosol]

68. Deaminated Amiodarone Glucuronide (M14) beta-glucuronidase
   Deaminated Amiodarone Glucuronide (M14) + Water -> Deaminated Amiodarone (M5) + D-glucuronate  (cytosol)
   Genes: 869676.4.3321_56.peg

69. Diclofenac Acyl Glucuronide beta-glucuronidase
   Diclofenac Acyl Glucuronide + Water -> Diclofenac + D-glucuronate + proton  (cytosol)
   Genes: 869676.4.3321_56.peg

70. Di-N-Desethylamiodarone Glucuronide Conjugate (DDEA_Glc) beta-glucuronidase
   Di-N-Desethylamiodarone Glucuronide Conjugate (DDEA_Glc) + Water -> Di-N-Desethylamiodarone (DDEA) + D-glucuronate  (cytosol)
   Genes: 869676.4.3321_56.peg

71. Desmethylastemozole Glucuronide beta-glucuronidase
   Desmethylastemozole Glucuronide + Water -> Desmethylastemizole + D-glucuronate  (cytosol)
   Genes: 869676.4.3321_56.peg

72. Digoxin 16-Glucuronide beta-glucuronidase
   Digoxin 16-Glucuronide + Water -> Digoxin + D-glucuronate + proton  (cytosol)
   Genes: 869676.4.3321_56.peg

73. Deleobuvir Glucuronide beta-glucuronidase
   Deleobuvir Glucuronide + Water -> Deleobuvir + D-glucuronate + 2 proton  (cytosol)
   Genes: 869676.4.3321_56.peg

74. Donepezil Metabolite M11 beta-glucuronidase
   Donepezil Metabolite M11 + Water -> 6-O-Desmethyldonepezil + D-glucuronate  (cytosol)
   Genes: 869676.4.3321_56.peg

75. Donepezil Metabolite M12 beta-glucuronidase
   Donepezil Metabolite M12 + Water -> 5-O-Desmethyl Donepezil + D-glucuronate  (cytosol)
   Genes: 869676.4.3321_56.peg

76. Donepezil Metabolite M13 beta-glucuronidase
   Donepezil Metabolite M13 + Water -> Donepezil Metabolite M9 + D-glucuronate  (cytosol)
   Genes: 869676.4.3321_56.peg

77. Donepezil Metabolite M14 beta-glucuronidase
   Donepezil Metabolite M14 + Water -> Donepezil Metabolite M9 + D-glucuronate  (cytosol)
   Genes: 869676.4.3321_56.peg

78. Etravarine Dihydroxylated Glucuronide beta-glucuronidase
   Etravarine Dihydroxylated Glucuronide + Water -> Etravarine Dihydroxylated (M4, M5, M6) + D-glucuronate + proton  (cytosol)
   Genes: 869676.4.3321_56.peg

79. Dihydroxyvoriconazole Glucuronide beta-glucuronidase
   Dihydroxyvoriconazole Glucuronide + Water -> Dihydroxyvoriconazole + D-glucuronate + proton  (cytosol)
   Genes: 869676.4.3321_56.peg

80. Dextrorphan O-Glucuronide beta-glucuronidase
   Dextrorphan O-Glucuronide + Water -> Dextrorphan + D-glucuronate + proton  (cytosol)
   Genes: 869676.4.3321_56.peg

81. Efavirenz Glucuronide beta-glucuronidase
   Efavirenz Glucuronide + Water -> Efavirenz + D-glucuronate + proton  (cytosol)
   Genes: 869676.4.3321_56.peg

82. Eltrombopag Glucuronide (M2) beta-glucuronidase
   Eltrombopag Glucuronide (M2) + Water -> Eltrombopag + D-glucuronate + proton  (cytosol)
   Genes: 869676.4.3321_56.peg

83. Eltrombopag M4 (Glucuronide Conjugate) beta-glucuronidase
   Eltrombopag M4 (Glucuronide Conjugate) + Water -> D-glucuronate + proton + Sb_Y (Intermediate Of M4)  (cytosol)
   Genes: 869676.4.3321_56.peg

84. Estradiol-17-glucuronide beta-glucuronidase
   17beta-estradiol 3-glucosiduronic acid + Water -> Estradiol c + D-glucuronate + proton  (cytosol)
   Genes: 869676.4.3321_56.peg

85. Estriol-16-glucuronide beta-glucuronidase
   16-Glucuronide-estriol + Water -> Estriol c + D-glucuronate + proton  (cytosol)
   Genes: 869676.4.3321_56.peg

86. Estrone-3-glucuronide beta-glucuronidase
   estrone 3-glucosiduronic acid + Water -> Estrone cytosol + D-glucuronate + proton  (cytosol)
   Genes: 869676.4.3321_56.peg

87. Ezetimibe Glucuronide beta-glucuronidase
   Ezetimibe Glucuronide + Water -> Ezetimibe + D-glucuronate  (cytosol)
   Genes: 869676.4.3321_56.peg

88. Cytosine Deaminase (5-Fluorocytosine)
   5-Fluorocytosine + Water + proton -> 5-Fluorouracil + Ammonium  (cytosol)
   Genes: 869676.4.4010.peg

89. Cytosine Deaminase (5-Fluorocytosine), periplasmatic
   5-Fluorocytosine + Water + proton -> 5-Fluorouracil + Ammonium  (periplasm)

90. fluvstatin-glucuronide beta-glucuronidase
   fluvstatin-glucuronide + Water -> fluvastatin + D-glucuronate  (cytosol)
   Genes: 869676.4.3321_56.peg

91. des-isopropyl-dihydro-fluvastatin-tetranor-glucuronide beta-glucuronidase
   des-isopropyl-dihydro-fluvastatin-tetranor-glucuronide + Water -> des-isopropyl-dihydro-fluvastatin-tetranor + D-glucuronate  (cytosol)
   Genes: 869676.4.3321_56.peg

92. Galantamine Glucuronide beta-glucuronidase
   Galantamine Glucuronide + Water -> D-glucuronate + Galantamine  (cytosol)
   Genes: 869676.4.3321_56.peg

93. Gemfibrozil 1-O-Beta-Glucuronide beta-glucuronidase
   Gemfibrozil 1-O-Beta-Glucuronide + Water -> D-glucuronate + Gemfibrozil + proton  (cytosol)
   Genes: 869676.4.3321_56.peg

94. M3 Glucuronide beta-glucuronidase
   M3 Glucuronide + Water -> D-glucuronate + Gemfibrozil M3 (Benzoic Acid Metabolite) + proton  (cytosol)
   Genes: 869676.4.3321_56.peg

95. M2 Glucuronide beta-glucuronidase
   M2 Glucuronide + Water -> D-glucuronate + Gemfibrozil M2 (Benzyl Alcohol Metabolite) + proton  (cytosol)
   Genes: 869676.4.3321_56.peg

96. M1 Glucuronide beta-glucuronidase
   M1 Glucuronide + Water -> D-glucuronate + Gemfibrozil M1 (4-Ring Hydroxylated Metabolite) + proton  (cytosol)
   Genes: 869676.4.3321_56.peg

97. glucuronide-thiomethyl-acetaminophen conjugate beta-glucuronidase
   glucuronide-thiomethyl-acetaminophen conjugate + Water -> D-glucuronate + thiomethyl-conjugate-acetaminophen  (cytosol)
   Genes: 869676.4.3321_56.peg

98. H+/K+ Gastric/Non-Gastric P-ATPase And ABC ATPase, periplasmatic, EC 3.6.3.10, 3.6.3.12
   ATP [cytosol] + Water [cytosol] + potassium [periplasm] -> ADP [cytosol] + proton [periplasm] + potassium [cytosol] + hydrogenphosphate [cytosol]

99. Hesperetin 3 7-Diglucuronide beta-glucuronidase
   Water + Hesperetin 3,7-Diglucuronide -> D-glucuronate + Hesperetin 7-O-Glucuronide (Aglycone Of Hesperidin)  (cytosol)
   Genes: 869676.4.3321_56.peg

100. Hesperetin 7-O-Glucuronide (Aglycone Of Hesperidin) beta-glucuronidase
   Water + Hesperetin 7-O-Glucuronide (Aglycone Of Hesperidin) -> D-glucuronate + Hesperetin  (cytosol)
   Genes: 869676.4.3321_56.peg

101. Hesperetin 3 7-Diglucuronide beta-glucuronidase
   Water + Hesperetin 3,7-Diglucuronide -> D-glucuronate + Hesperetin 3-O-Glucuronide (Aglycone Of Hesperidin)  (cytosol)
   Genes: 869676.4.3321_56.peg

102. Hesperetin 3-O-Glucuronide (Aglycone Of Hesperidin) beta-glucuronidase
   Water + Hesperetin 3-O-Glucuronide (Aglycone Of Hesperidin) -> D-glucuronate + Hesperetin  (cytosol)
   Genes: 869676.4.3321_56.peg

103. Hesperetin 3-O-Glucuronide 7-Sulfate beta-glucuronidase
   Water + Hesperetin 3-O-Glucuronide 7-Sulfate -> D-glucuronate + proton + Hesperetin 7-O-Sulfate  (cytosol)
   Genes: 869676.4.3321_56.peg

104. Hesperetin 7-O-Glucuronide 3-Sulfate beta-glucuronidase
   Water + Hesperetin 7-O-Glucuronide 3-Sulfate -> D-glucuronate + proton + Hesperetin 3-O-Sulfate  (cytosol)
   Genes: 869676.4.3321_56.peg

105. ibuprofen acyl glucuronide beta-glucuronidase
   Water + ibuprofen acyl glucuronide -> D-glucuronate + proton + ibuprofen-S  (cytosol)
   Genes: 869676.4.3321_56.peg

106. Indomethacin Glucuronide beta-glucuronidase
   Water + Indomethacin Glucuronide -> D-glucuronate + proton + Indomethacin  (cytosol)
   Genes: 869676.4.3321_56.peg

107. Indanyl Glucuronide M1 beta-glucuronidase
   Water + Indanyl Glucuronide M1 -> D-glucuronate + proton + Indinavir  (cytosol)
   Genes: 869676.4.3321_56.peg

108. 5-aminosalicylic acid acetylation
   Acetyl-CoA + Isoniazid <-> N-Acetylisoniazid + Coenzyme A  (cytosol)
   Genes: 869676.4.3456_48.peg

109. Isosorbide 5-Mononitrate 2-Beta-D-Glucuronide beta-glucuronidase
   Water + Isosorbide 5-Mononitrate 2-Beta-D-Glucuronide -> D-glucuronate + Isosorbide 5-Mononitrate  (cytosol)
   Genes: 869676.4.3321_56.peg

110. Ketoprofen Glucuronide beta-glucuronidase
   Water + Ketoprofen Glucuronide -> D-glucuronate + proton + Ketoprofen (2-(3-Benzoylphenyl)Propionic Acid)  (cytosol)
   Genes: 869676.4.3321_56.peg

111. Losartan-N1-glucuronide beta-glucuronidase
   Water + Losartan-N1-glucuronide -> D-glucuronate + proton + Losartan  (cytosol)
   Genes: 869676.4.3321_56.peg

112. Losartan-M4 (glucuronide derivative) beta-glucuronidase
   Water + Losartan-M4 (glucuronide derivative) -> D-glucuronate + proton + Losartan-E3174/ losartan-M6  (cytosol)
   Genes: 869676.4.3321_56.peg

113. Losartan-N2-glucuronide / Losartan-M7 beta-glucuronidase
   Water + Losartan-N2-glucuronide / Losartan-M7 -> D-glucuronate + proton + Losartan  (cytosol)
   Genes: 869676.4.3321_56.peg

114. Midazolam-glucuronide beta-glucuronidase
   Water + Midazolam-Glucuronide -> D-glucuronate + proton + Midazolam  (cytosol)
   Genes: 869676.4.3321_56.peg

115. Midazolam Glucuronide beta-glucuronidase
   Water + Midazolam Glucuronide -> D-glucuronate + Midazolam  (cytosol)
   Genes: 869676.4.3321_56.peg

116. Misonidazole Glucuronide beta-glucuronidase
   Water + Misonidazole Glucuronide -> D-glucuronate + Misonidazole  (cytosol)
   Genes: 869676.4.3321_56.peg

117. Morphine 3-Glucuronide beta-glucuronidase
   Water + Morphine 3-Glucuronide -> D-glucuronate + proton + Morphine  (cytosol)
   Genes: 869676.4.3321_56.peg

118. Morphine 6-Glucuronide beta-glucuronidase
   Water + Morphine 6-Glucuronide -> D-glucuronate + proton + Morphine  (cytosol)
   Genes: 869676.4.3321_56.peg

119. Metronidazole Beta-D-Glucuronide beta-glucuronidase
   Water + Metronidazole Beta-D-Glucuronide -> D-glucuronate + Metronidazole  (cytosol)
   Genes: 869676.4.3321_56.peg

120. Nisoldipine (M5) Glucuronide beta-glucuronidase
   Water + Nisoldipine (M5) Glucuronide -> D-glucuronate + proton + Nisoldipine (M5)  (cytosol)
   Genes: 869676.4.3321_56.peg

121. Norverapamil Glucuronide beta-glucuronidase
   Water + proton + Norverapamil Glucuronide -> D-glucuronate + Norverapamil  (cytosol)
   Genes: 869676.4.3321_56.peg

122. beta-glucuronidase reaction product export Norverapamil, periplasmatic
   Norverapamil [cytosol] -> Norverapamil [periplasm]

123. Nitrazepam Microbiota nitroreduction, periplasmatic
   3 proton [periplasm] + 3 Nicotinamide adenine dinucleotide phosphate - reduced [cytosol] + Nitrazepam, Benzalin, Neozepam [periplasm] <-> 7-Amino Nitrozepam [periplasm] + 2 Water [periplasm] + 3 Nicotinamide adenine dinucleotide phosphate [cytosol]

124. N-Hydroxylated Phenacetin Glucuronide beta-glucuronidase
   N-Hydroxylated Phenacetin Glucuronide + Water -> N-Hydroxylated Phenacetin + D-glucuronate  (cytosol)
   Genes: 869676.4.3321_56.peg

125. O-Desmethylepigalantamine Glucuronide beta-glucuronidase
   Water + O-Desmethylepigalantamine Glucuronide -> D-glucuronate + O-Desmethylepigalantamine  (cytosol)
   Genes: 869676.4.3321_56.peg

126. O-Desmethylgalantamine Glucuronide beta-glucuronidase
   Water + O-Desmethylgalantamine Glucuronide -> D-glucuronate + O-Desmethylgalantamine  (cytosol)
   Genes: 869676.4.3321_56.peg

127. Etravarine Monohydroxylated Glucuronide (M7) beta-glucuronidase
   Water + Etravarine Monohydroxylated Glucuronide (M7) -> D-glucuronate + proton + Etravarine Monohydroxylated (M1, M2, M3)  (cytosol)
   Genes: 869676.4.3321_56.peg

128. Phenobarbital O-Glucuronide beta-glucuronidase
   Water + Phenobarbital O-Glucuronide -> D-glucuronate + P-Hydroxyphenobarbital  (cytosol)
   Genes: 869676.4.3321_56.peg

129. 3-(3-Hydroxyphenyl)Propionate Glucuronide beta-glucuronidase
   Water + 3-(3-Hydroxyphenyl)Propionate Glucuronide -> D-glucuronate + p-hydroxyphenylpropionic acid  (cytosol)
   Genes: 869676.4.3321_56.peg

130. Phenacetin Glucuronide beta-glucuronidase
   Water + Phenacetin Glucuronide -> N-Hydroxylated Phenacetin + D-glucuronate  (cytosol)
   Genes: 869676.4.3321_56.peg

131. Probenecid Acyl Beta-D-Glucuronide beta-glucuronidase
   Water + Probenecid Acyl Beta-D-Glucuronide -> D-glucuronate + proton + Probenecid  (cytosol)
   Genes: 869676.4.3321_56.peg

132. Prontosil Glucuronide beta-glucuronidase
   Water + Prontosil Glucuronide -> D-glucuronate + Prontosil  (cytosol)
   Genes: 869676.4.3321_56.peg

133. Propranolol Glucuronide beta-glucuronidase
   Water + Propranolol Glucuronide -> D-glucuronate + Propranolol  (cytosol)
   Genes: 869676.4.3321_56.peg

134. Paroxetine Mii Glucuronide beta-glucuronidase
   Water + Paroxetine Mii Glucuronide -> D-glucuronate + proton + Paroxetine Mii  (cytosol)
   Genes: 869676.4.3321_56.peg

135. Paroxetine Mi Glucuronide beta-glucuronidase
   Water + Paroxetine Mi Glucuronide -> D-glucuronate + proton + Paroxetine Mi  (cytosol)
   Genes: 869676.4.3321_56.peg

136. pitavastatin-glucuronide beta-glucuronidase
   2 Water + pitavastatin-glucuronide -> 2 D-glucuronate + 2 proton + pitavastatin  (cytosol)
   Genes: 869676.4.3321_56.peg

137. pravastatin glucuronide beta-glucuronidase
   Water + pravastatin glucuronide -> D-glucuronate + pravastatin  (cytosol)
   Genes: 869676.4.3321_56.peg

138. Lactam N-Glucuronide Of R406 beta-glucuronidase
   Water + Lactam N-Glucuronide Of R406 -> D-glucuronate + proton + R406  (cytosol)
   Genes: 869676.4.3321_56.peg

139. Glucuronide R529 beta-glucuronidase
   Water + Glucuronide R529 -> D-glucuronate + proton + R529  (cytosol)
   Genes: 869676.4.3321_56.peg

140. Regorafenib-glucuronide beta-glucuronidase
   Water + regorafenib-N-ß-glucuronide -> D-glucuronate + proton + Regorafenib  (cytosol)
   Genes: 869676.4.3321_56.peg

141. Repaglinide Acyl-Beta-D-Glucuronide beta-glucuronidase
   Water + Repaglinide Acyl-Beta-D-Glucuronide -> D-glucuronate + proton + Repaglinide  (cytosol)
   Genes: 869676.4.3321_56.peg

142. SKF 104557 Carbamyl Glucuronide beta-glucuronidase
   Water + SKF 104557 Carbamyl Glucuronide -> Carbon dioxide + D-glucuronate + proton + SKF 104557 (N-Despropyl Ropinirole)  (cytosol)
   Genes: 869676.4.3321_56.peg

143. SKF 96990 Glucuronide beta-glucuronidase
   Water + SKF 96990 Glucuronide -> D-glucuronate + SKF 96990  (cytosol)
   Genes: 869676.4.3321_56.peg

144. SKF 89124 Glucuronide beta-glucuronidase
   Water + SKF 89124 Glucuronide -> D-glucuronate + Hydroxy Ropinirole  (cytosol)
   Genes: 869676.4.3321_56.peg

145. rosuvastatin-glucuronide beta-glucuronidase
   2 Water + rosuvastatin-glucuronide -> 2 D-glucuronate + 2 proton + rosuvastatin  (cytosol)
   Genes: 869676.4.3321_56.peg

146. R-6-Hydroxywarfarin Glucuronate beta-glucuronidase
   R-6-Hydroxywarfarin Glucuronate + Water -> R-6-Hydroxywarfarin + D-glucuronate + 2 proton  (cytosol)
   Genes: 869676.4.3321_56.peg

147. R-7-Hydroxy Warfarin Glucuronate beta-glucuronidase
   R-7-Hydroxy Warfarin Glucuronate + Water -> R-7-Hydroxywarfarin + D-glucuronate + 2 proton  (cytosol)
   Genes: 869676.4.3321_56.peg

148. R-8-Hydroxywarfarin Glucuronate beta-glucuronidase
   R-8-Hydroxywarfarin Glucuronate + Water -> R-8-Hydroxywarfarin + D-glucuronate + 2 proton  (cytosol)
   Genes: 869676.4.3321_56.peg

149. SCH 488128 beta-glucuronidase
   Water + SCH 488128 -> Ezetimibe + D-glucuronate  (cytosol)
   Genes: 869676.4.3321_56.peg

150. SCH 57871 Glucuronide beta-glucuronidase
   Water + SCH 57871 Glucuronide -> D-glucuronate + SCH 57871  (cytosol)
   Genes: 869676.4.3321_56.peg

151. Selenate reductase (2-demethylmenaquinone), periplasmatic
   2-Demethylmenaquinol 8 [cytosol] + selenate [periplasm] -> 2-Demethylmenaquinone 8 [cytosol] + Water [periplasm] + selenite [periplasm]

152. Selenate reductase (Menaquinol), periplasmatic
   Menaquinol 8 [cytosol] + selenate [periplasm] -> Water [periplasm] + Menaquinone 8 [cytosol] + selenite [periplasm]

153. Nw 1689 Acyl Glucuronide beta-glucuronidase
   Water + Nw 1689 Acyl Glucuronide -> D-glucuronate + proton + Nw 1689 (N-Dealkylated Safinamide)  (cytosol)
   Genes: 869676.4.3321_56.peg

154. Sulfathiazole Glucuronide beta-glucuronidase
   Water + Sulfathiazole Glucuronide -> D-glucuronate + Sulfathiazole  (cytosol)
   Genes: 869676.4.3321_56.peg

155. simvastatin-acyl-glucuronide beta-glucuronidase
   Water + simvastatin-acyl-glucuronide -> D-glucuronate + proton + simvastatin dihydroxy acid form  (cytosol)
   Genes: 869676.4.3321_56.peg

156. 2-Sulfamoylacetylphenol Glucuronide beta-glucuronidase
   Water + 2-Sulfamoylacetylphenol Glucuronide -> D-glucuronate + proton + 2-Sulfamoylacetylphenol  (cytosol)
   Genes: 869676.4.3321_56.peg

157. SN38 glucuronide beta-glucuronidase
   Water + SN38 glucuronide -> D-glucuronate + proton + SN-38  (cytosol)
   Genes: 869676.4.3321_56.peg

158. Sulfinpyrazone Glucuronide beta-glucuronidase
   Water + Sulfinpyrazone Glucuronide -> D-glucuronate + Sulfinpyrazone  (cytosol)
   Genes: 869676.4.3321_56.peg

159. Sulfinpyrazone Sulfone Glucuronide beta-glucuronidase
   Water + Sulfinpyrazone Sulfone Glucuronide -> D-glucuronate + Sulfinpyrazone Sulfone  (cytosol)
   Genes: 869676.4.3321_56.peg

160. Sitagliptin M3 (Ether Glucuronide Conjugate Of A Hydroxylated Derivative) beta-glucuronidase
   Water + Sitagliptin M3 (Ether Glucuronide Conjugate Of A Hydroxylated Derivative) -> D-glucuronate + Sitagliptin  (cytosol)
   Genes: 869676.4.3321_56.peg

161. Sitagliptin M4 (N-Carbomyl Glucuronide Conjugate) beta-glucuronidase
   Water + proton + Sitagliptin M4 (N-Carbomyl Glucuronide Conjugate) -> Carbon dioxide + D-glucuronate + Sitagliptin  (cytosol)
   Genes: 869676.4.3321_56.peg

162. S-4-Hydroxywarfarin Glucuronate beta-glucuronidase
   S-4-Hydroxywarfarin Glucuronate + Water -> S-4-Hydroxywarfarin + D-glucuronate + 2 proton  (cytosol)
   Genes: 869676.4.3321_56.peg

163. S-6-Hydroxywarfarin Glucuronate beta-glucuronidase
   S-6-Hydroxywarfarin Glucuronate + Water -> S-6-Hydroxywarfarin + D-glucuronate + 2 proton  (cytosol)
   Genes: 869676.4.3321_56.peg

164. N-(2-Methyl-3-Chlorophenyl)-Anthranilic Acid beta-glucuronidase
   Water + N-(2-Methyl-3-Chlorophenyl)-Anthranilic Acid -> D-glucuronate + proton + Tolfenamic Acid  (cytosol)
   Genes: 869676.4.3321_56.peg

165. Troglitazone Glucuronide beta-glucuronidase
   Water + Troglitazone Glucuronide -> D-glucuronate + Troglitazone  (cytosol)
   Genes: 869676.4.3321_56.peg

166. NAD(P) transhydrogenase, periplasmatic, EC 1.6.1.1
   2 proton [periplasm] + Nicotinamide adenine dinucleotide - reduced [cytosol] + Nicotinamide adenine dinucleotide phosphate [cytosol] -> 2 proton [cytosol] + Nicotinamide adenine dinucleotide [cytosol] + Nicotinamide adenine dinucleotide phosphate - reduced [cytosol]

167. N-(2-Hydroxymethyl-3-Chlorophenyl)-Anthranilic Acid beta-glucuronidase
   Water + N-(2-Hydroxymethyl-3-Chlorophenyl)-Anthranilic Acid -> D-glucuronate + proton + Tolfenamic Acid 2  (cytosol)
   Genes: 869676.4.3321_56.peg

168. N-(2-Hydroxymethyl-3-Chloro-4-Hydroxyphenyl)-Anthranilic Acid beta-glucuronidase
   Water + N-(2-Hydroxymethyl-3-Chloro-4-Hydroxyphenyl)-Anthranilic Acid -> D-glucuronate + proton + Tolfenamic Acid 2A  (cytosol)
   Genes: 869676.4.3321_56.peg

169. N-(2-Formyl-3-Chlorophenyl) Anthranilic Acid beta-glucuronidase
   Water + N-(2-Formyl-3-Chlorophenyl) Anthranilic Acid -> D-glucuronate + proton + Tolfenamic Acid 3  (cytosol)
   Genes: 869676.4.3321_56.peg

170. Tolfenamic Acid M4A beta-glucuronidase
   Water + Tolfenamic Acid M4A -> D-glucuronate + proton + Tolfenamic Acid 1A  (cytosol)
   Genes: 869676.4.3321_56.peg

171. N-(2-Methyl-3- Chloro-4-Hydroxyphenyl)-Anthranilic Acid beta-glucuronidase
   Water + N-(2-Methyl-3- Chloro-4-Hydroxyphenyl)-Anthranilic Acid -> D-glucuronate + proton + Tolfenamic Acid 1A  (cytosol)
   Genes: 869676.4.3321_56.peg

172. Tolfenamic Acid M5A beta-glucuronidase
   Water + Tolfenamic Acid M5A -> D-glucuronate + Tolfenamic Acid 1B  (cytosol)
   Genes: 869676.4.3321_56.peg

173. Tolfenamic Acid M5B beta-glucuronidase
   Water + Tolfenamic Acid M5B -> D-glucuronate + N-(2-Methyl-3-Chloro-5-Hydroxyphenyl)-Anthranilic Acid  (cytosol)
   Genes: 869676.4.3321_56.peg

174. N-(2-Methyl-3-Chloro-5-Hydroxyphenyl)-Anthranilic Acid beta-glucuronidase
   Water + N-(2-Methyl-3-Chloro-5-Hydroxyphenyl)-Anthranilic Acid -> D-glucuronate + proton + Tolfenamic Acid 1B  (cytosol)
   Genes: 869676.4.3321_56.peg

175. N-(2-Carboxy-3-Chlorophenyl)-Anthranilic Acid beta-glucuronidase
   Water + N-(2-Carboxy-3-Chlorophenyl)-Anthranilic Acid -> D-glucuronate + proton + Tolfenamic Acid 4  (cytosol)
   Genes: 869676.4.3321_56.peg

176. N-(2-Methyl-3-Chloro-4-Metoxyphenyl)-Anthranilic Acid beta-glucuronidase
   Water + N-(2-Methyl-3-Chloro-4-Metoxyphenyl)-Anthranilic Acid -> D-glucuronate + proton + Tolfenamic Acid 1X  (cytosol)
   Genes: 869676.4.3321_56.peg

177. Telmisartan Glucuronide beta-glucuronidase
   Water + Telmisartan Glucuronide -> D-glucuronate + proton + Telmisartan  (cytosol)
   Genes: 869676.4.3321_56.peg

178. Tolcapone N-Acetyl Amino Glucuronide beta-glucuronidase
   Water + Tolcapone N-Acetyl Amino Glucuronide -> D-glucuronate + Tolcapone N-Acetyl Amino Metabolite  (cytosol)
   Genes: 869676.4.3321_56.peg

179. Tolcapone Amine Glucuronide beta-glucuronidase
   Water + Tolcapone Amine Glucuronide -> D-glucuronate + Tolcapone Amine Derivative  (cytosol)
   Genes: 869676.4.3321_56.peg

180. Tolcapone 3-Beta-D-Glucuronide beta-glucuronidase
   Water + Tolcapone 3-Beta-D-Glucuronide -> D-glucuronate + Tolcapone  (cytosol)
   Genes: 869676.4.3321_56.peg

181. Tempol 1-O-Glucuronide And 4-O-Glucoside beta-glucuronidase
   Water + Tempol 1-O-Glucuronide And 4-O-Glucoside -> D-glucuronate + proton + Tempol 4-O-Glucoside  (cytosol)
   Genes: 869676.4.3321_56.peg

182. Tempol 4-O-Glucuronide beta-glucuronidase
   Water + Tempol 4-O-Glucuronide -> D-glucuronate + proton + Tempol Hydroxylamine  (cytosol)
   Genes: 869676.4.3321_56.peg

183. thiomethyl-sulphoxide-acetaminophen-glucuronide beta-glucuronidase
   Water + thiomethyl-sulphoxide-acetaminophen-glucuronide -> D-glucuronate + thiomethyl-sulphoxide-conjugate-acetaminophen  (cytosol)
   Genes: 869676.4.3321_56.peg

184. Eltrombopag M3 (Glucuronide Conjugate) beta-glucuronidase
   2 S-Adenosyl-L-homocysteine + Eltrombopag M3 (Glucuronide Conjugate) + 4 proton + 2 Nicotinamide adenine dinucleotide - reduced -> 2 S-Adenosyl-L-methionine + D-glucuronate + 2 Nicotinamide adenine dinucleotide + Sb-611855 (Intermediate Of M3)  (cytosol)
   Genes: 869676.4.3321_56.peg

185. glucuronide-conjugate of 3-methoxy-acetaminophen beta-glucuronidase
   S-Adenosyl-L-methionine + glucuronide-conjugate of 3-methoxy-acetaminophen + Water -> 3-methoxy-acetaminophen + S-Adenosyl-L-homocysteine + D-glucuronate + proton  (cytosol)
   Genes: 869676.4.3321_56.peg

Subsystem: Drug metabolism